Alanine, aspartate and glutamate metabolism in Lactobacillus taiwanensis
Subsystem of Lactobacillus taiwanensis strain 601b (Tjmoutinho/Lactobacillus), a genome-scale metabolic model of Lactobacillus taiwanensis. It holds 9 reactions and 8 genes.
The model file names no subsystems; reactions are grouped by the subsystem or pathway that their identifiers have in BiGG, VMH, KEGG or MetaCyc, so a group may be only a fragment of its pathway.

- H2O + NADP + 4-Oxobutanoate -> NADPH + Succinate + 2 H+ in the cytosol. Succinate-semialdehyde:NADP+ oxidoreductase (EC 1.2.1.16, 1.2.1.79), encoded by 508451_._9_._peg_._1505.
- H2O + N-Acetyl-L-aspartate <-> Acetate + L-Aspartate in the cytosol. N-Acetyl-L-aspartate amidohydrolase (EC 3.5.1.15), encoded by 508451_._9_._peg_._14.
- H2O + ATP + L-Aspartate + L-Glutamine -> PPi + AMP + L-Glutamate + 2 H+ + L-Asparagine in the cytosol. L-aspartate:L-glutamine amido-ligase (AMP-forming) (EC 6.3.5.4), encoded by 508451_._9_._peg_._1679.
- ATP + NH3 + L-Glutamate -> ADP + Phosphate + L-Glutamine + H+ in the cytosol. L-Glutamate:ammonia ligase (ADP-forming) (EC 6.3.1.2), encoded by 508451_._9_._peg_._195.
- H2O + L-Glutamine -> NH3 + L-Glutamate in the cytosol. L-Glutamine amidohydrolase (EC 3.5.1.2, 3.5.1.38, 6.3.5.4), encoded by 508451_._9_._peg_._1457.
- 2-Oxoglutarate + L-Aspartate <-> L-Glutamate + Oxaloacetate in the cytosol. L-Aspartate:2-oxoglutarate aminotransferase (EC 2.6.1.1), encoded by 508451_._9_._peg_._1220.
- ATP + NH3 + L-Aspartate -> PPi + AMP + 2 H+ + L-Asparagine in the cytosol. L-Aspartate:ammonia ligase (AMP-forming) (EC 6.3.1.1, 6.3.5.4), encoded by 508451_._9_._peg_._2144.
- H2O + NAD + 4-Oxobutanoate -> NADH + Succinate + 2 H+ in the cytosol. Succinate-semialdehyde:NAD+ oxidoreductase (EC 1.2.1.16, 1.2.1.24), encoded by 508451_._9_._peg_._1505.
- H2O + 2 ATP + CO2 + NH3 <-> 2 ADP + Phosphate + 3 H+ + Carbamoylphosphate in the cytosol. Carbon-dioxide:ammonia ligase (ADP-forming,carbamate-phosphorylating) (EC 6.3.4.16, 6.3.4.16-), encoded by 508451_._9_._peg_._1579.